One subsystem of SRR9220342.asm1 (Gibbons-Lab/2021_microbiome_course_data), a genome-scale metabolic model of an organism or community that the file does not name: 26 reactions and 35 genes.
The model file names no subsystems; reactions are grouped by the subsystem or pathway that their identifiers have in BiGG, VMH, KEGG or MetaCyc, so a group may be only a fragment of its pathway.

- Dopamine + H2O + O2 => 3,4-Dihydroxyphenylacetaldehyde + Hydrogen peroxide + Ammonium in the periplasm. 4-(2-Aminoethyl)-1,2-benzenediol:oxygen oxidoreductase(deaminating)(flavin-containing) (EC 1.4.3.21, 1.4.3.4, 1.4.9.2, 1.4.99.4), no gene assigned.
- Allantoin + H2O => Allantoate + H+ in the cytosol. Allantoinase (EC 3.5.2.5), encoded by k141_55_22 or k141_61_14.
- Allantoate + H2O + 2 H+ => CO2 + Ammonium + S-ureidoglycine in the cytosol. Allantoate amidinohydrolase, encoded by k141_55_26.
- H2O + S-ureidoglycine => Ammonium + (-)-Ureidoglycolate in the cytosol. Ureidoglycine aminohydrolase, encoded by k141_55_25.
- H2O + 2 H+ + (-)-Ureidoglycolate => CO2 + Glyoxylate + 2 Ammonium in the cytosol. Ureidoglycolate hydrolase (EC 3.5.1.116, 3.5.3.19), encoded by k141_55_16.
- ATP + CO2 + Ammonium <=> ADP + Carbamoyl phosphate + 2 H+ in the cytosol. Carbamate kinase (EC 2.7.2.2), encoded by k141_103_17 or k141_52_119 or k141_55_31 or k141_61_15.
- Cyanate + 3 H+ + Bicarbonate => 2 CO2 + Ammonium in the cytosol. Cyanate aminohydrolase (EC 4.2.1.104), encoded by k141_103_38.
- CO2 + H2O <=> Carbonic acid in the cytosol. Carboxylic acid dissociation, encoded by k141_103_37.
- H+ + NADH + 2 Nitric oxide => H2O + Nitrous oxide + NAD+ in the cytosol. NADH:flavorubredoxin oxidoreductase (EC 1.7.1.14), encoded by k141_39_21 and k141_39_22.
- Nitrate [periplasm] + Ubiquinol-8 [cytosol] => H2O [periplasm] + Nitrite [periplasm] + Ubiquinone-8 [cytosol]. Nitrate reductase (Ubiquinol-8), encoded by (k141_243_50 and k141_243_53 and k141_243_54) or (k141_243_50 and k141_243_51 and k141_243_52 and k141_243_53 and k141_243_54).
- 2 H+ [periplasm] + Nitrite [periplasm] + 3 Ubiquinol-8 [cytosol] => 2 H2O [periplasm] + Ammonium [periplasm] + 3 Ubiquinone-8 [cytosol]. Nitrite Reductase (Ubiquinole-8, periplasm), encoded by (k141_196_51 and k141_196_52 and k141_196_54) or (k141_196_51 and k141_196_52 and k141_196_53 and k141_196_54).
- 2 H+ [periplasm] + 3 Menaquinol 8 [cytosol] + Nitrite [periplasm] => 2 H2O [periplasm] + 3 Menaquinone 8 [cytosol] + Ammonium [periplasm]. Nitrite Reductase (Menaquinole-8, periplasm), encoded by (k141_196_51 and k141_196_52 and k141_196_54) or (k141_196_51 and k141_196_52 and k141_196_53 and k141_196_54).
- Menaquinol 8 [cytosol] + Nitrate [periplasm] => H2O [periplasm] + Menaquinone 8 [cytosol] + Nitrite [periplasm]. Nitrate reductase (Menaquinol-8) (periplasm) (EC 1.7.99.4), encoded by (k141_243_50 and k141_243_53 and k141_243_54) or (k141_243_49 and k141_243_50 and k141_243_53 and k141_243_54).
- NADH + 2 Nitric oxide + 2 O2 => H+ + NAD+ + 2 Nitrate in the cytosol. Nitric oxide dioxygenase (EC 1.14.12.17), encoded by k141_198_49.
- 2 Reduced ferredoxin + 2 H+ + Nitrate => 2 Oxidized ferredoxin + H2O + Nitrite in the cytosol. Ferredoxin-nitrate reductase (EC 1.7.7.2), encoded by k141_32_63.
- 5 H+ + 3 NADPH + Nitrite => 2 H2O + 3 NADP+ + Ammonium in the cytosol. Nitrite Reductase (NADPH) (EC 1.7.1.4), encoded by k141_124_29.
- 4 H+ + 3 NADH + Nitrite => H2O + 3 NAD+ + Ammonium hydroxide in the cytosol. Nitrite reductase (NADH), encoded by k141_124_29.
- 4 H+ + 3 NADPH + Nitrite => H2O + 3 NADP+ + Ammonium hydroxide in the cytosol. Nitrite reductase (NADPH) (EC 1.7.1.4), encoded by k141_124_29.
- H+ + NADH + Nitrate => H2O + NAD+ + Nitrite in the cytosol. Nitrate reductase (NADH) (EC 1.7.1.1, 1.7.1.2), encoded by k141_151_32 or k141_233_42.
- 2 Ferrocytochrome C [cytosol] + 4 H+ [cytosol] + Nitrate [cytosol] => 2 Ferricytochrome c [cytosol] + H2O [cytosol] + 2 H+ [periplasm] + Nitrite [cytosol]. Nitrate reductase (Cytochrome c) periplasmic, encoded by (k141_136_43 and k141_136_44) or (k141_136_43 and k141_136_44 and k141_136_46).
- NADPH + 2 Nitric oxide + 2 O2 => H+ + NADP+ + 2 Nitrate in the cytosol. Nitric oxide dioxygenase (EC 1.14.12.17), encoded by k141_198_49.
- H2O + O2 + Tyramine => 4-Hydroxyphenylacetaldehyde + Hydrogen peroxide + Ammonium in the periplasm. Tyramine:oxygen oxidoreductase(deaminating)(flavin-containing) (periplasm) (EC 1.4.3.21, 1.4.3.22, 1.4.3.4, 1.4.9.2, 1.4.99.4), no gene assigned.
- ATP + Bicarbonate + Urea <=> ADP + Allophanate + H+ + Phosphate in the cytosol. Urea carboxylase (EC 6.3.4.6), encoded by k141_93_73.
- Allophanate + H2O + 3 H+ => 2 CO2 + 2 Ammonium in the cytosol. Allophanate hydrolase (EC 3.5.1.54), encoded by k141_93_73 or k141_93_74 or (k141_93_73 and k141_93_74).
- L-Glutamate + H2O + NAD+ <=> 2-Oxoglutarate + 2 H+ + NADH + Ammonia in the cytosol. Glutamate dehydrogenase (NAD) (EC 1.4.1.2, 1.4.1.3, 1.4.1.4), encoded by k141_187_200.
- 2-Oxoglutarate + 2 Reduced ferredoxin + L-Glutamine + 2 H+ => 2 Oxidized ferredoxin + 2 L-Glutamate in the cytosol. L-glutamate ferredoxin oxidoreductase (EC 1.4.7.1), encoded by k141_162_138.

Subsystem: Nitrogen metabolism